Macromolecule biosynthesis in Burkholderia cepacia (part 2 of 7)
Subsystem of Burkholderia_cepacia_R1808_SEED_model (yw595/SEED), a genome-scale metabolic model of Burkholderia cepacia. It holds 3 reactions and 120 genes.

reaction | equation | compartment | EC | gene rule | PMID
(continued) peg.5773 and peg.4575 and peg.6383 and peg.3907 and peg.3738 and peg.4154 and peg.6685 and peg.4100 and peg.1379 and peg.5553 and peg.2571 and peg.6277 and peg.2300 and peg.4403 and peg.6260 and peg.2092) or (peg.6384 and peg.4952 and peg.4575 and peg.6383 and peg.3907 and peg.3738 and peg.4154 and peg.6685 and peg.4100 and peg.1379 and peg.5553 and peg.2571 and peg.6277 and peg.2300 and peg.4403 and peg.6260 and peg.2092) or (peg.6384 and peg.4025 and peg.4575 and peg.6383 and peg.3907 and peg.3738 and peg.4154 and peg.6685 and peg.4100 and peg.1379 and peg.5553 and peg.2571 and peg.6277 and peg.2300 and peg.4403 and peg.6260 and peg.2092) or (peg.6384 and peg.55 and peg.4575 and peg.6383 and peg.3907 and peg.3738 and peg.4154 and peg.6685 and peg.4100 and peg.1379 and peg.5553 and peg.2571 and peg.6277 and peg.2300 and peg.4403 and peg.6260 and peg.2092) or (peg.6384 and peg.4548 and peg.4575 and peg.6383 and peg.3907 and peg.3738 and peg.4154 and peg.6685 and peg.4100 and peg.1379 and peg.5553 and peg.2571 and peg.6277 and peg.2300 and peg.4403 and peg.6260 and peg.2092) or (peg.6384 and peg.5773 and peg.6382 and peg.6383 and peg.3907 and peg.3738 and peg.4154 and peg.2091 and peg.4100 and peg.1379 and peg.5553 and peg.2571 and peg.1892 and peg.2300 and peg.4403 and peg.6260 and peg.2092) or (peg.6384 and peg.4952 and peg.6382 and peg.6383 and peg.3907 and peg.3738 and peg.4154 and peg.2091 and peg.4100 and peg.1379 and peg.5553 and peg.2571 and peg.1892 and peg.2300 and peg.4403 and peg.6260 and peg.2092) or (peg.6384 and peg.4025 and peg.6382 and peg.6383 and peg.3907 and peg.3738 and peg.4154 and peg.2091 and peg.4100 and peg.1379 and peg.5553 and peg.2571 and peg.1892 and peg.2300 and peg.4403 and peg.6260 and peg.2092) or (peg.6384 and peg.55 and peg.6382 and peg.6383 and peg.3907 and peg.3738 and peg.4154 and peg.2091 and peg.4100 and peg.1379 and peg.5553 and peg.2571 and peg.1892 and peg.2300 and peg.4403 and peg.6260 and peg.2092) or (peg.6384 and peg.4548 and peg.6382 and peg.6383 and peg.3907 and peg.3738 and peg.4154 and peg.2091 and peg.4100 and peg.1379 and peg.5553 and peg.2571 and peg.1892 and peg.2300 and peg.4403 and peg.6260 and peg.2092) or (peg.6384 and peg.5773 and peg.4575 and peg.6383 and peg.3907 and peg.3738 and peg.4154 and peg.2091 and peg.4100 and peg.1379 and peg.5553 and peg.2571 and peg.1892 and peg.2300 and peg.4403 and peg.6260 and peg.2092) or (peg.6384 and peg.4952 and peg.4575 and peg.6383 and peg.3907 and peg.3738 and peg.4154 and peg.2091 and peg.4100 and peg.1379 and peg.5553 and peg.2571 and peg.1892 and peg.2300 and peg.4403 and peg.6260 and peg.2092) or (peg.6384 and peg.4025 and peg.4575 and peg.6383 and peg.3907 and peg.3738 and peg.4154 and peg.2091 and peg.4100 and peg.1379 and peg.5553 and peg.2571 and peg.1892 and peg.2300 and peg.4403 and peg.6260 and peg.2092) or (peg.6384 and peg.55 and peg.4575 and peg.6383 and peg.3907 and peg.3738 and peg.4154 and peg.2091 and peg.4100 and peg.1379 and peg.5553 and peg.2571 and peg.1892 and peg.2300 and peg.4403 and peg.6260 and peg.2092) or (peg.6384 and peg.4548 and peg.4575 and peg.6383 and peg.3907 and peg.3738 and peg.4154 and peg.2091 and peg.4100 and peg.1379 and peg.5553 and peg.2571 and peg.1892 and peg.2300 and peg.4403 and peg.6260 and peg.2092) or (peg.6384 and peg.5773 and peg.6382 and peg.6383 and peg.3907 and peg.3738 and peg.4154 and peg.6685 and peg.4100 and peg.1379 and peg.5553 and peg.2571 and peg.1892 and peg.2300 and peg.4403 and peg.6260 and peg.2092) or (peg.6384 and peg.4952 and peg.6382 and peg.6383 and peg.3907 and peg.3738 and peg.4154 and peg.6685 and peg.4100 and peg.1379 and peg.5553 and peg.2571 and peg.1892 and peg.2300 and peg.4403 and peg.6260 and peg.2092) or (peg.6384 and peg.4025 and peg.6382 and peg.6383 and peg.3907 and peg.3738 and peg.4154 and peg.6685 and peg.4100 and peg.1379 and peg.5553 and peg.2571 and peg.1892 and peg.2300 and peg.4403 and peg.6260 and peg.2092) or (peg.6384 and peg.55 and peg.6382 and peg.6383 and peg.3907 and peg.3738 and peg.4154 and peg.6685 and peg.4100 and peg.1379 and peg.5553 and peg.2571 and peg.1892 and peg.2300 and peg.4403 and peg.6260 and peg.2092) or (peg.6384 and peg.4548 and peg.6382 and peg.6383 and peg.3907 and peg.3738 and peg.4154 and peg.6685 and peg.4100 and peg.1379 and peg.5553 and peg.2571 and peg.1892 and peg.2300 and peg.4403 and peg.6260 and peg.2092) or (peg.6384 and peg.5773 and peg.4575 and peg.6383 and peg.3907 and peg.3738 and peg.4154 and peg.6685 and peg.4100 and peg.1379 and peg.5553 and peg.2571 and peg.1892 and peg.2300 and peg.4403 and peg.6260 and peg.2092) or (peg.6384 and peg.4952 and peg.4575 and peg.6383 and peg.3907 and peg.3738 and peg.4154 and peg.6685 and peg.4100 and peg.1379 and peg.5553 and peg.2571 and peg.1892 and peg.2300 and peg.4403 and peg.6260 and peg.2092) or (peg.6384 and peg.4025 and peg.4575 and peg.6383 and peg.3907 and peg.3738 and peg.4154 and peg.6685 and peg.4100 and peg.1379 and peg.5553 and peg.2571 and peg.1892 and peg.2300 and peg.4403 and peg.6260 and peg.2092) or (peg.6384 and peg.55 and peg.4575 and peg.6383 and peg.3907 and peg.3738 and peg.4154 and peg.6685 and peg.4100 and peg.1379 and peg.5553 and peg.2571 and peg.1892 and peg.2300 and peg.4403 and peg.6260 and peg.2092) or (peg.6384 and peg.4548 and peg.4575 and peg.6383 and peg.3907 and peg.3738 and peg.4154 and peg.6685 and peg.4100 and peg.1379 and peg.5553 and peg.2571 and peg.1892 and peg.2300 and peg.4403 and peg.6260 and peg.2092) or (peg.6384 and peg.5773 and peg.6382 and peg.6383 and peg.3907 and peg.3738 and peg.4154 and peg.2091 and peg.4100 and peg.1379 and peg.5553 and peg.2571 and peg.6277 and peg.5551 and peg.5612 and peg.6260 and peg.2092) or (peg.6384 and peg.4952 and peg.6382 and peg.6383 and peg.3907 and peg.3738 and peg.4154 and peg.2091 and peg.4100 and peg.1379 and peg.5553 and peg.2571 and peg.6277 and peg.5551 and peg.5612 and peg.6260 and peg.2092) or (peg.6384 and peg.4025 and peg.6382 and peg.6383 and peg.3907 and peg.3738 and peg.4154 and peg.2091 and peg.4100 and peg.1379 and peg.5553 and peg.2571 and peg.6277 and peg.5551 and peg.5612 and peg.6260 and peg.2092) or (peg.6384 and peg.55 and peg.6382 and peg.6383 and peg.3907 and peg.3738 and peg.4154 and peg.2091 and peg.4100 and peg.1379 and peg.5553 and peg.2571 and peg.6277 and peg.5551 and peg.5612 and peg.6260 and peg.2092) or (peg.6384 and peg.4548 and peg.6382 and peg.6383 and peg.3907 and peg.3738 and peg.4154 and peg.2091 and peg.4100 and peg.1379 and peg.5553 and peg.2571 and peg.6277 and peg.5551 and peg.5612 and peg.6260 and peg.2092) or (peg.6384 and peg.5773 and peg.4575 and peg.6383 and peg.3907 and peg.3738 and peg.4154 and peg.2091 and peg.4100 and peg.1379 and peg.5553 and peg.2571 and peg.6277 and peg.5551 and peg.5612 and peg.6260 and peg.2092) or (peg.6384 and peg.4952 and peg.4575 and peg.6383 and peg.3907 and peg.3738 and peg.4154 and peg.2091 and peg.4100 and peg.1379 and peg.5553 and peg.2571 and peg.6277 and peg.5551 and peg.5612 and peg.6260 and peg.2092) or (peg.6384 and peg.4025 and peg.4575 and peg.6383 and peg.3907 and peg.3738 and peg.4154 and peg.2091 and peg.4100 and peg.1379 and peg.5553 and peg.2571 and peg.6277 and peg.5551 and peg.5612 and peg.6260 and peg.2092) or (peg.6384 and peg.55 and peg.4575 and peg.6383 and peg.3907 and peg.3738 and peg.4154 and peg.2091 and peg.4100 and peg.1379 and peg.5553 and peg.2571 and peg.6277 and peg.5551 and peg.5612 and peg.6260 and peg.2092) or (peg.6384 and peg.4548 and peg.4575 and peg.6383 and peg.3907 and peg.3738 and peg.4154 and peg.2091 and peg.4100 and peg.1379 and peg.5553 and peg.2571 and peg.6277 and peg.5551 and peg.5612 and peg.6260 and peg.2092) or (peg.6384 and peg.5773 and peg.6382 and peg.6383 and peg.3907 and peg.3738 and peg.4154 and peg.6685 and peg.4100 and peg.1379 and peg.5553 and peg.2571 and peg.6277 and peg.5551 and peg.5612 and peg.6260 and peg.2092) or (peg.6384 and peg.4952 and peg.6382 and peg.6383 and peg.3907 and peg.3738 and peg.4154 and peg.6685 and peg.4100 and peg.1379 and peg.5553 and peg.2571 and peg.6277 and peg.5551 and peg.5612 and peg.6260 and peg.2092) or (peg.6384 and peg.4025 and peg.6382 and peg.6383 and peg.3907 and peg.3738 and peg.4154 and peg.6685 and peg.4100 and peg.1379 and peg.5553 and peg.2571 and peg.6277 and peg.5551 and peg.5612 and peg.6260 and peg.2092) or (peg.6384 and peg.55 and peg.6382 and peg.6383 and peg.3907 and peg.3738 and peg.4154 and peg.6685 and peg.4100 and peg.1379 and peg.5553 and peg.2571 and peg.6277 and peg.5551 and peg.5612 and peg.6260 and peg.2092) or (peg.6384 and peg.4548 and peg.6382 and peg.6383 and peg.3907 and peg.3738 and peg.4154 and peg.6685 and peg.4100 and peg.1379 and peg.5553 and peg.2571 and peg.6277 and peg.5551 and peg.5612 and peg.6260 and peg.2092) or (peg.6384 and peg.5773 and peg.4575 and peg.6383 and peg.3907 and peg.3738 and peg.4154 and peg.6685 and peg.4100 and peg.1379 and peg.5553 and peg.2571 and peg.6277 and peg.5551 and peg.5612 and peg.6260 and peg.2092) or (peg.6384 and peg.4952 and peg.4575 and peg.6383 and peg.3907 and peg.3738 and peg.4154 and peg.6685 and peg.4100 and peg.1379 and peg.5553 and peg.2571 and peg.6277 and peg.5551 and peg.5612 and peg.6260 and peg.2092) or (peg.6384 and peg.4025 and peg.4575 and peg.6383 and peg.3907 and peg.3738 and peg.4154 and peg.6685 and peg.4100 and peg.1379 and peg.5553 and peg.2571 and peg.6277 and peg.5551 and peg.5612 and peg.6260 and peg.2092) or (peg.6384 and peg.55 and peg.4575 and peg.6383 and peg.3907 and peg.3738 and peg.4154 and peg.6685 and peg.4100 and peg.1379 and peg.5553 and peg.2571 and peg.6277 and peg.5551 and peg.5612 and peg.6260 and peg.2092) or (peg.6384 and peg.4548 and peg.4575 and peg.6383 and peg.3907 and peg.3738 and peg.4154 and peg.6685 and peg.4100 and peg.1379 and peg.5553 and peg.2571 and peg.6277 and peg.5551 and peg.5612 and peg.6260 and peg.2092) or (peg.6384 and peg.5773 and peg.6382 and peg.6383 and peg.3907 and peg.3738 and peg.4154 and peg.2091 and peg.4100 and peg.1379 and peg.5553 and peg.2571 and peg.1892 and peg.5551 and peg.5612 and peg.6260 and peg.2092) or (peg.6384 and peg.4952 and peg.6382 and peg.6383 and peg.3907 and peg.3738 and peg.4154 and peg.2091 and peg.4100 and peg.1379 and peg.5553 and peg.2571 and peg.1892 and peg.5551 and peg.5612 and peg.6260 and peg.2092) or (peg.6384 and peg.4025 and peg.6382 and peg.6383 and peg.3907 and peg.3738 and peg.4154 and peg.2091 and peg.4100 and peg.1379 and peg.5553 and peg.2571 and peg.1892 and peg.5551 and peg.5612 and peg.6260 and peg.2092) or (peg.6384 and peg.55 and peg.6382 and peg.6383 and peg.3907 and peg.3738 and peg.4154 and peg.2091 and peg.4100 and peg.1379 and peg.5553 and peg.2571 and peg.1892 and peg.5551 and peg.5612 and peg.6260 and peg.2092) or (peg.6384 and peg.4548 and peg.6382 and peg.6383 and peg.3907 and peg.3738 and peg.4154 and peg.2091 and peg.4100 and peg.1379 and peg.5553 and peg.2571 and peg.1892 and peg.5551 and peg.5612 and peg.6260 and peg.2092) or (peg.6384 and peg.5773 and peg.4575 and peg.6383 and peg.3907 and peg.3738 and peg.4154 and peg.2091 and peg.4100 and peg.1379 and peg.5553 and peg.2571 and peg.1892 and peg.5551 and peg.5612 and peg.6260 and peg.2092) or (peg.6384 and peg.4952 and peg.4575 and peg.6383 and peg.3907 and peg.3738 and peg.4154 and peg.2091 and peg.4100 and peg.1379 and peg.5553 and peg.2571 and peg.1892 and peg.5551 and peg.5612 and peg.6260 and peg.2092) or (peg.6384 and peg.4025 and peg.4575 and peg.6383 and peg.3907 and peg.3738 and peg.4154 and peg.2091 and peg.4100 and peg.1379 and peg.5553 and peg.2571 and peg.1892 and peg.5551 and peg.5612 and peg.6260 and peg.2092) or (peg.6384 and peg.55 and peg.4575 and peg.6383 and peg.3907 and peg.3738 and peg.4154 and peg.2091 and peg.4100 and peg.1379 and peg.5553 and peg.2571 and peg.1892 and peg.5551 and peg.5612 and peg.6260 and peg.2092) or (peg.6384 and peg.4548 and peg.4575 and peg.6383 and peg.3907 and peg.3738 and peg.4154 and peg.2091 and peg.4100 and peg.1379 and peg.5553 and peg.2571 and peg.1892 and peg.5551 and peg.5612 and peg.6260 and peg.2092) or (peg.6384 and peg.5773 and peg.6382 and peg.6383 and peg.3907 and peg.3738 and peg.4154 and peg.6685 and peg.4100 and peg.1379 and peg.5553 and peg.2571 and peg.1892 and peg.5551 and peg.5612 and peg.6260 and peg.2092) or (peg.6384 and peg.4952 and peg.6382 and peg.6383 and peg.3907 and peg.3738 and peg.4154 and peg.6685 and peg.4100 and peg.1379 and peg.5553 and peg.2571 and peg.1892 and peg.5551 and peg.5612 and peg.6260 and peg.2092) or (peg.6384 and peg.4025 and peg.6382 and peg.6383 and peg.3907 and peg.3738 and peg.4154 and peg.6685 and peg.4100 and peg.1379 and peg.5553 and peg.2571 and peg.1892 and peg.5551 and peg.5612 and peg.6260 and peg.2092) or (peg.6384 and peg.55 and peg.6382 and peg.6383 and peg.3907 and peg.3738 and peg.4154 and peg.6685 and peg.4100 and peg.1379 and peg.5553 and peg.2571 and peg.1892 and peg.5551 and peg.5612 and peg.6260 and peg.2092) or (peg.6384 and peg.4548 and peg.6382 and peg.6383 and peg.3907 and peg.3738 and peg.4154 and peg.6685 and peg.4100 and peg.1379 and peg.5553 and peg.2571 and peg.1892 and peg.5551 and peg.5612 and peg.6260 and peg.2092) or (peg.6384 and peg.5773 and peg.4575 and peg.6383 and peg.3907 and peg.3738 and peg.4154 and peg.6685 and peg.4100 and peg.1379 and peg.5553 and peg.2571 and peg.1892 and peg.5551 and peg.5612 and peg.6260 and peg.2092) or (peg.6384 and peg.4952 and peg.4575 and peg.6383 and peg.3907 and peg.3738 and peg.4154 and peg.6685 and peg.4100 and peg.1379 and peg.5553 and peg.2571 and peg.1892 and peg.5551 and peg.5612 and peg.6260 and peg.2092) or (peg.6384 and peg.4025 and peg.4575 and peg.6383 and peg.3907 and peg.3738 and peg.4154 and peg.6685 and peg.4100 and peg.1379 and peg.5553 and peg.2571 and peg.1892 and peg.5551 and peg.5612 and peg.6260 and peg.2092) or (peg.6384 and peg.55 and peg.4575 and peg.6383 and peg.3907 and peg.3738 and peg.4154 and peg.6685 and peg.4100 and peg.1379 and peg.5553 and peg.2571 and peg.1892 and peg.5551 and peg.5612 and peg.6260 and peg.2092) or (peg.6384 and peg.4548 and peg.4575 and peg.6383 and peg.3907 and peg.3738 and peg.4154 and peg.6685 and peg.4100 and peg.1379 and peg.5553 and peg.2571 and peg.1892 and peg.5551 and peg.5612 and peg.6260 and peg.2092) or (peg.6384 and peg.5773 and peg.6382 and peg.6383 and peg.3907 and peg.3738 and peg.4154 and peg.2091 and peg.4100 and peg.1379 and peg.5553 and peg.2571 and peg.6277 and peg.2300 and peg.5612 and peg.6260 and peg.2092) or (peg.6384 and peg.4952 and peg.6382 and peg.6383 and peg.3907 and peg.3738 and peg.4154 and peg.2091 and peg.4100 and peg.1379 and peg.5553 and peg.2571 and peg.6277 and peg.2300 and peg.5612 and peg.6260 and peg.2092) or (peg.6384 and peg.4025 and peg.6382 and peg.6383 and peg.3907 and peg.3738 and peg.4154 and peg.2091 and peg.4100 and peg.1379 and peg.5553 and peg.2571 and peg.6277 and peg.2300 and peg.5612 and peg.6260 and peg.2092) or (peg.6384 and peg.55 and peg.6382 and peg.6383 and peg.3907 and peg.3738 and peg.4154 and peg.2091 and peg.4100 and peg.1379 and peg.5553 and peg.2571 and peg.6277 and peg.2300 and peg.5612 and peg.6260 and peg.2092) or (peg.6384 and peg.4548 and peg.6382 and peg.6383 and peg.3907 and peg.3738 and peg.4154 and peg.2091 and peg.4100 and peg.1379 and peg.5553 and peg.2571 and peg.6277 and peg.2300 and peg.5612 and peg.6260 and peg.2092) or (peg.6384 and peg.5773 and peg.4575 and peg.6383 and peg.3907 and peg.3738 and peg.4154 and peg.2091 and peg.4100 and peg.1379 and peg.5553 and peg.2571 and peg.6277 and peg.2300 and peg.5612 and peg.6260 and peg.2092) or (peg.6384 and peg.4952 and peg.4575 and peg.6383 and peg.3907 and peg.3738 and peg.4154 and peg.2091 and peg.4100 and peg.1379 and peg.5553 and peg.2571 and peg.6277 and peg.2300 and peg.5612 and peg.6260 and peg.2092) or (peg.6384 and peg.4025 and peg.4575 and peg.6383 and peg.3907 and peg.3738 and peg.4154 and peg.2091 and peg.4100 and peg.1379 and peg.5553 and peg.2571 and peg.6277 and peg.2300 and peg.5612 and peg.6260 and peg.2092) or (peg.6384 and peg.55 and peg.4575 and peg.6383 and peg.3907 and peg.3738 and peg.4154 and peg.2091 and peg.4100 and peg.1379 and peg.5553 and peg.2571 and peg.6277 and peg.2300 and peg.5612 and peg.6260 and peg.2092) or (peg.6384 and peg.4548 and peg.4575 and peg.6383 and peg.3907 and peg.3738 and peg.4154 and peg.2091 and peg.4100 and peg.1379 and peg.5553 and peg.2571 and peg.6277 and peg.2300 and peg.5612 and peg.6260 and peg.2092) or (peg.6384 and peg.5773 and peg.6382 and peg.6383 and peg.3907 and peg.3738 and peg.4154 and peg.6685 and peg.4100 and peg.1379 and peg.5553 and peg.2571 and peg.6277 and peg.2300 and peg.5612 and peg.6260 and peg.2092) or (peg.6384 and peg.4952 and peg.6382 and peg.6383 and peg.3907 and peg.3738 and peg.4154 and peg.6685 and peg.4100 and peg.1379 and peg.5553 and peg.2571 and peg.6277 and peg.2300 and peg.5612 and peg.6260 and peg.2092) or (peg.6384 and peg.4025 and peg.6382 and peg.6383 and peg.3907 and peg.3738 and peg.4154 and peg.6685 and peg.4100 and peg.1379 and peg.5553 and peg.2571 and peg.6277 and peg.2300 and peg.5612 and peg.6260 and peg.2092) or (peg.6384 and peg.55 and peg.6382 and peg.6383 and peg.3907 and peg.3738 and peg.4154 and peg.6685 and peg.4100 and peg.1379 and peg.5553 and peg.2571 and peg.6277 and peg.2300 and peg.5612 and peg.6260 and peg.2092) or (peg.6384 and peg.4548 and peg.6382 and peg.6383 and peg.3907 and peg.3738 and peg.4154 and peg.6685 and peg.4100 and peg.1379 and peg.5553 and peg.2571 and peg.6277 and peg.2300 and peg.5612 and peg.6260 and peg.2092) or (peg.6384 and peg.5773 and peg.4575 and peg.6383 and peg.3907 and peg.3738 and peg.4154 and peg.6685 and peg.4100 and peg.1379 and peg.5553 and peg.2571 and peg.6277 and peg.2300 and peg.5612 and peg.6260 and peg.2092) or (peg.6384 and peg.4952 and peg.4575 and peg.6383 and peg.3907 and peg.3738 and peg.4154 and peg.6685 and peg.4100 and peg.1379 and peg.5553 and peg.2571 and peg.6277 and peg.2300 and peg.5612 and peg.6260 and peg.2092) or (peg.6384 and peg.4025 and peg.4575 and peg.6383 and peg.3907 and peg.3738 and peg.4154 and peg.6685 and peg.4100 and peg.1379 and peg.5553 and peg.2571 and peg.6277 and peg.2300 and peg.5612 and peg.6260 and peg.2092) or (peg.6384 and peg.55 and peg.4575 and peg.6383 and peg.3907 and peg.3738 and peg.4154 and peg.6685 and peg.4100 and peg.1379 and peg.5553 and peg.2571 and peg.6277 and peg.2300 and peg.5612 and peg.6260 and peg.2092) or (peg.6384 and peg.4548 and peg.4575 and peg.6383 and peg.3907 and peg.3738 and peg.4154 and peg.6685 and peg.4100 and peg.1379 and peg.5553 and peg.2571 and peg.6277 and peg.2300 and peg.5612 and peg.6260 and peg.2092) or (peg.6384 and peg.5773 and peg.6382 and peg.6383 and peg.3907 and peg.3738 and peg.4154 and peg.2091 and peg.4100 and peg.1379 and peg.5553 and peg.2571 and peg.1892 and peg.2300 and peg.5612 and peg.6260 and peg.2092) or (peg.6384 and peg.4952 and peg.6382 and peg.6383 and peg.3907 and peg.3738 and peg.4154 and peg.2091 and peg.4100 and peg.1379 and peg.5553 and peg.2571 and peg.1892 and peg.2300 and peg.5612 and peg.6260 and peg.2092) or (peg.6384 and peg.4025 and peg.6382 and peg.6383 and peg.3907 and peg.3738 and peg.4154 and peg.2091 and peg.4100 and peg.1379 and peg.5553 and peg.2571 and peg.1892 and peg.2300 and peg.5612 and peg.6260 and peg.2092) or (peg.6384 and peg.55 and peg.6382 and peg.6383 and peg.3907 and peg.3738 and peg.4154 and peg.2091 and peg.4100 and peg.1379 and peg.5553 and peg.2571 and peg.1892 and peg.2300 and peg.5612 and peg.6260 and peg.2092) or (peg.6384 and peg.4548 and peg.6382 and peg.6383 and peg.3907 and peg.3738 and peg.4154 and peg.2091 and peg.4100 and peg.1379 and peg.5553 and peg.2571 and peg.1892 and peg.2300 and peg.5612 and peg.6260 and peg.2092) or (peg.6384 and peg.5773 and peg.4575 and peg.6383 and peg.3907 and peg.3738 and peg.4154 and peg.2091 and peg.4100 and peg.1379 and peg.5553 and peg.2571 and peg.1892 and peg.2300 and peg.5612 and peg.6260 and peg.2092) or (peg.6384 and peg.4952 and peg.4575 and peg.6383 and peg.3907 and peg.3738 and peg.4154 and peg.2091 and peg.4100 and peg.1379 and peg.5553 and peg.2571 and peg.1892 and peg.2300 and peg.5612 and peg.6260 and peg.2092) or (peg.6384 and peg.4025 and peg.4575 and peg.6383 and peg.3907 and peg.3738 and peg.4154 and peg.2091 and peg.4100 and peg.1379 and peg.5553 and peg.2571 and peg.1892 and peg.2300 and peg.5612 and peg.6260 and peg.2092) or (peg.6384 and peg.55 and peg.4575 and peg.6383 and peg.3907 and peg.3738 and peg.4154 and peg.2091 and peg.4100 and peg.1379 and peg.5553 and peg.2571 and peg.1892 and peg.2300 and peg.5612 and peg.6260 and peg.2092) or (peg.6384 and peg.4548 and peg.4575 and peg.6383 and peg.3907 and peg.3738 and peg.4154 and peg.2091 and peg.4100 and peg.1379 and peg.5553 and peg.2571 and peg.1892 and peg.2300 and peg.5612 and peg.6260 and peg.2092) or (peg.6384 and peg.5773 and peg.6382 and peg.6383 and peg.3907 and peg.3738 and peg.4154 and peg.6685 and peg.4100 and peg.1379 and peg.5553 and peg.2571 and peg.1892 and peg.2300 and peg.5612 and peg.6260 and peg.2092) or (peg.6384 and peg.4952 and peg.6382 and peg.6383 and peg.3907 and peg.3738 and peg.4154 and peg.6685 and peg.4100 and peg.1379 and peg.5553 and peg.2571 and peg.1892 and peg.2300 and peg.5612 and peg.6260 and peg.2092) or (peg.6384 and peg.4025 and peg.6382 and peg.6383 and peg.3907 and peg.3738 and peg.4154 and peg.6685 and peg.4100 and peg.1379 and peg.5553 and peg.2571 and peg.1892 and peg.2300 and peg.5612 and peg.6260 and peg.2092) or (peg.6384 and peg.55 and peg.6382 and peg.6383 and peg.3907 and peg.3738 and peg.4154 and peg.6685 and peg.4100 and peg.1379 and peg.5553 and peg.2571 and peg.1892 and peg.2300 and peg.5612 and peg.6260 and peg.2092) or (peg.6384 and peg.4548 and peg.6382 and peg.6383 and peg.3907 and peg.3738 and peg.4154 and peg.6685 and peg.4100 and peg.1379 and peg.5553 and peg.2571 and peg.1892 and peg.2300 and peg.5612 and peg.6260 and peg.2092) or (peg.6384 and peg.5773 and peg.4575 and peg.6383 and peg.3907 and peg.3738 and peg.4154 and peg.6685 and peg.4100 and peg.1379 and peg.5553 and peg.2571 and peg.1892 and peg.2300 and peg.5612 and peg.6260 and peg.2092) or (peg.6384 and peg.4952 and peg.4575 and peg.6383 and peg.3907 and peg.3738 and peg.4154 and peg.6685 and peg.4100 and peg.1379 and peg.5553 and peg.2571 and peg.1892 and peg.2300 and peg.5612 and peg.6260 and peg.2092) or (peg.6384 and peg.4025 and peg.4575 and peg.6383 and peg.3907 and peg.3738 and peg.4154 and peg.6685 and peg.4100 and peg.1379 and peg.5553 and peg.2571 and peg.1892 and peg.2300 and peg.5612 and peg.6260 and peg.2092) or (peg.6384 and peg.55 and peg.4575 and peg.6383 and peg.3907 and peg.3738 and peg.4154 and peg.6685 and peg.4100 and peg.1379 and peg.5553 and peg.2571 and peg.1892 and peg.2300 and peg.5612 and peg.6260 and peg.2092) or (peg.6384 and peg.4548 and peg.4575 and peg.6383 and peg.3907 and peg.3738 and peg.4154 and peg.6685 and peg.4100 and peg.1379 and peg.5553 and peg.2571 and peg.1892 and peg.2300 and peg.5612 and peg.6260 and peg.2092) or (peg.6384 and peg.5773 and peg.6382 and peg.6383 and peg.3907 and peg.3738 and peg.4154 and peg.2091 and peg.4100 and peg.1379 and peg.5553 and peg.2571 and peg.6277 and peg.5551 and peg.1230 and peg.6260 and peg.2092) or (peg.6384 and peg.4952 and peg.6382 and peg.6383 and peg.3907 and peg.3738 and peg.4154 and peg.2091 and peg.4100 and peg.1379 and peg.5553 and peg.2571 and peg.6277 and peg.5551 and peg.1230 and peg.6260 and peg.2092) or (peg.6384 and peg.4025 and peg.6382 and peg.6383 and peg.3907 and peg.3738 and peg.4154 and peg.2091 and peg.4100 and peg.1379 and peg.5553 and peg.2571 and peg.6277 and peg.5551 and peg.1230 and peg.6260 and peg.2092) or (peg.6384 and peg.55 and peg.6382 and peg.6383 and peg.3907 and peg.3738 and peg.4154 and peg.2091 and peg.4100 and peg.1379 and peg.5553 and peg.2571 and peg.6277 and peg.5551 and peg.1230 and peg.6260 and peg.2092) or (peg.6384 and peg.4548 and peg.6382 and peg.6383 and peg.3907 and peg.3738 and peg.4154 and peg.2091 and peg.4100 and peg.1379 and peg.5553 and peg.2571 and peg.6277 and peg.5551 and peg.1230 and peg.6260 and peg.2092) or (peg.6384 and peg.5773 and peg.4575 and peg.6383 and peg.3907 and peg.3738 and peg.4154 and peg.2091 and peg.4100 and peg.1379 and peg.5553 and peg.2571 and peg.6277 and peg.5551 and peg.1230 and peg.6260 and peg.2092) or (peg.6384 and peg.4952 and peg.4575 and peg.6383 and peg.3907 and peg.3738 and peg.4154 and peg.2091 and peg.4100 and peg.1379 and peg.5553 and peg.2571 and peg.6277 and peg.5551 and peg.1230 and peg.6260 and peg.2092) or (peg.6384 and peg.4025 and peg.4575 and peg.6383 and peg.3907 and peg.3738 and peg.4154 and peg.2091 and peg.4100 and peg.1379 and peg.5553 and peg.2571 and peg.6277 and peg.5551 and peg.1230 and peg.6260 and peg.2092) or (peg.6384 and peg.55 and peg.4575 and peg.6383 and peg.3907 and peg.3738 and peg.4154 and peg.2091 and peg.4100 and peg.1379 and peg.5553 and peg.2571 and peg.6277 and peg.5551 and peg.1230 and peg.6260 and peg.2092) or (peg.6384 and peg.4548 and peg.4575 and peg.6383 and peg.3907 and peg.3738 and peg.4154 and peg.2091 and peg.4100 and peg.1379 and peg.5553 and peg.2571 and peg.6277 and peg.5551 and peg.1230 and peg.6260 and peg.2092) or (peg.6384 and peg.5773 and peg.6382 and peg.6383 and peg.3907 and peg.3738 and peg.4154 and peg.6685 and peg.4100 and peg.1379 and peg.5553 and peg.2571 and peg.6277 and peg.5551 and peg.1230 and peg.6260 and peg.2092) or (peg.6384 and peg.4952 and peg.6382 and peg.6383 and peg.3907 and peg.3738 and peg.4154 and peg.6685 and peg.4100 and peg.1379 and peg.5553 and peg.2571 and peg.6277 and peg.5551 and peg.1230 and peg.6260 and peg.2092) or (peg.6384 and peg.4025 and peg.6382 and peg.6383 and peg.3907 and peg.3738 and peg.4154 and peg.6685 and peg.4100 and peg.1379 and peg.5553 and peg.2571 and peg.6277 and peg.5551 and peg.1230 and peg.6260 and peg.2092) or (peg.6384 and peg.55 and peg.6382 and peg.6383 and peg.3907 and peg.3738 and peg.4154 and peg.6685 and peg.4100 and peg.1379 and peg.5553 and peg.2571 and peg.6277 and peg.5551 and peg.1230 and peg.6260 and peg.2092) or (peg.6384 and peg.4548 and peg.6382 and peg.6383 and peg.3907 and peg.3738 and peg.4154 and peg.6685 and peg.4100 and peg.1379 and peg.5553 and peg.2571 and peg.6277 and peg.5551 and peg.1230 and peg.6260 and peg.2092) or (peg.6384 and peg.5773 and peg.4575 and peg.6383 and peg.3907 and peg.3738 and peg.4154 and peg.6685 and peg.4100 and peg.1379 and peg.5553 and peg.2571 and peg.6277 and peg.5551 and peg.1230 and peg.6260 and peg.2092) or (peg.6384 and peg.4952 and peg.4575 and peg.6383 and peg.3907 and peg.3738 and peg.4154 and peg.6685 and peg.4100 and peg.1379 and peg.5553 and peg.2571 and peg.6277 and peg.5551 and peg.1230 and peg.6260 and peg.2092) or (peg.6384 and peg.4025 and peg.4575 and peg.6383 and peg.3907 and peg.3738 and peg.4154 and peg.6685 and peg.4100 and peg.1379 and peg.5553 and peg.2571 and peg.6277 and peg.5551 and peg.1230 and peg.6260 and peg.2092) or (peg.6384 and peg.55 and peg.4575 and peg.6383 and peg.3907 and peg.3738 and peg.4154 and peg.6685 and peg.4100 and peg.1379 and peg.5553 and peg.2571 and peg.6277 and peg.5551 and peg.1230 and peg.6260 and peg.2092) or (peg.6384 and peg.4548 and peg.4575 and peg.6383 and peg.3907 and peg.3738 and peg.4154 and peg.6685 and peg.4100 and peg.1379 and peg.5553 and peg.2571 and peg.6277 and peg.5551 and peg.1230 and peg.6260 and peg.2092) or (peg.6384 and peg.5773 and peg.6382 and peg.6383 and peg.3907 and peg.3738 and peg.4154 and peg.2091 and peg.4100 and peg.1379 and peg.5553 and peg.2571 and peg.1892 and peg.5551 and peg.1230 and peg.6260 and peg.2092) or (peg.6384 and peg.4952 and peg.6382 and peg.6383 and peg.3907 and peg.3738 and peg.4154 and peg.2091 and peg.4100 and peg.1379 and peg.5553 and peg.2571 and peg.1892 and peg.5551 and peg.1230 and peg.6260 and peg.2092) or (peg.6384 and peg.4025 and peg.6382 and peg.6383 and peg.3907 and peg.3738 and peg.4154 and peg.2091 and peg.4100 and peg.1379 and peg.5553 and peg.2571 and peg.1892 and peg.5551 and peg.1230 and peg.6260 and peg.2092) or (peg.6384 and peg.55 and peg.6382 and peg.6383 and peg.3907 and peg.3738 and peg.4154 and peg.2091 and peg.4100 and peg.1379 and peg.5553 and peg.2571 and peg.1892 and peg.5551 and peg.1230 and peg.6260 and peg.2092) or (peg.6384 and peg.4548 and peg.6382 and peg.6383 and peg.3907 and peg.3738 and peg.4154 and peg.2091 and peg.4100 and peg.1379 and peg.5553 and peg.2571 and peg.1892 and peg.5551 and peg.1230 and peg.6260 and peg.2092) or (peg.6384 and peg.5773 and peg.4575 and peg.6383 and peg.3907 and peg.3738 and peg.4154 and peg.2091 and peg.4100 and peg.1379 and peg.5553 and peg.2571 and peg.1892 and peg.5551 and peg.1230 and peg.6260 and peg.2092) or (peg.6384 and peg.4952 and peg.4575 and peg.6383 and peg.3907 and peg.3738 and peg.4154 and peg.2091 and peg.4100 and peg.1379 and peg.5553 and peg.2571 and peg.1892 and peg.5551 and peg.1230 and peg.6260 and peg.2092) or (peg.6384 and peg.4025 and peg.4575 and peg.6383 and peg.3907 and peg.3738 and peg.4154 and peg.2091 and peg.4100 and peg.1379 and peg.5553 and peg.2571 and peg.1892 and peg.5551 and peg.1230 and peg.6260 and peg.2092) or (peg.6384 and peg.55 and peg.4575 and peg.6383 and peg.3907 and peg.3738 and peg.4154 and peg.2091 and peg.4100 and peg.1379 and peg.5553 and peg.2571 and peg.1892 and peg.5551 and peg.1230 and peg.6260 and peg.2092) or (peg.6384 and peg.4548 and peg.4575 and peg.6383 and peg.3907 and peg.3738 and peg.4154 and peg.2091 and peg.4100 and peg.1379 and peg.5553 and peg.2571 and peg.1892 and peg.5551 and peg.1230 and peg.6260 and peg.2092) or (peg.6384 and peg.5773 and peg.6382 and peg.6383 and peg.3907 and peg.3738 and